Transport [vm, gm] in Saccharomyces cerevisiae S288C
Subsystem of The Consensus Genome-Scale Metabolic Model of Yeast (hongzhonglu/digital_cell_course), a genome-scale metabolic model of Saccharomyces cerevisiae S288C. It holds 8 reactions.

1. 1-phosphatidyl-1D-myo-inositol 3-phosphate (1-16:0, 2-16:1) transport, vacuolar membrane-Golgi membrane (r_3941)
   1-phosphatidyl-1D-myo-inositol 3-phosphate (1-16:0, 2-16:1) [vacuolar membrane] <-> 1-phosphatidyl-1D-myo-inositol 3-phosphate (1-16:0, 2-16:1) [Golgi membrane]

2. 1-phosphatidyl-1D-myo-inositol 3-phosphate (1-16:1, 2-16:1) transport, vacuolar membrane-Golgi membrane (r_3942)
   1-phosphatidyl-1D-myo-inositol 3-phosphate (1-16:1, 2-16:1) [vacuolar membrane] <-> 1-phosphatidyl-1D-myo-inositol 3-phosphate (1-16:1, 2-16:1) [Golgi membrane]

3. 1-phosphatidyl-1D-myo-inositol 3-phosphate (1-18:0, 2-16:1) transport, vacuolar membrane-Golgi membrane (r_3943)
   1-phosphatidyl-1D-myo-inositol 3-phosphate (1-18:0, 2-16:1) [vacuolar membrane] <-> 1-phosphatidyl-1D-myo-inositol 3-phosphate (1-18:0, 2-16:1) [Golgi membrane]

4. 1-phosphatidyl-1D-myo-inositol 3-phosphate (1-18:1, 2-16:1) transport, vacuolar membrane-Golgi membrane (r_3944)
   1-phosphatidyl-1D-myo-inositol 3-phosphate (1-18:1, 2-16:1) [vacuolar membrane] <-> 1-phosphatidyl-1D-myo-inositol 3-phosphate (1-18:1, 2-16:1) [Golgi membrane]

5. 1-phosphatidyl-1D-myo-inositol 3-phosphate (1-16:0, 2-18:1) transport, vacuolar membrane-Golgi membrane (r_3945)
   1-phosphatidyl-1D-myo-inositol 3-phosphate (1-16:0, 2-18:1) [vacuolar membrane] <-> 1-phosphatidyl-1D-myo-inositol 3-phosphate (1-16:0, 2-18:1) [Golgi membrane]

6. 1-phosphatidyl-1D-myo-inositol 3-phosphate (1-16:1, 2-18:1) transport, vacuolar membrane-Golgi membrane (r_3946)
   1-phosphatidyl-1D-myo-inositol 3-phosphate (1-16:1, 2-18:1) [vacuolar membrane] <-> 1-phosphatidyl-1D-myo-inositol 3-phosphate (1-16:1, 2-18:1) [Golgi membrane]

7. 1-phosphatidyl-1D-myo-inositol 3-phosphate (1-18:0, 2-18:1) transport, vacuolar membrane-Golgi membrane (r_3947)
   1-phosphatidyl-1D-myo-inositol 3-phosphate (1-18:0, 2-18:1) [vacuolar membrane] <-> 1-phosphatidyl-1D-myo-inositol 3-phosphate (1-18:0, 2-18:1) [Golgi membrane]

8. 1-phosphatidyl-1D-myo-inositol 3-phosphate (1-18:1, 2-18:1) transport, vacuolar membrane-Golgi membrane (r_3948)
   1-phosphatidyl-1D-myo-inositol 3-phosphate (1-18:1, 2-18:1) [vacuolar membrane] <-> 1-phosphatidyl-1D-myo-inositol 3-phosphate (1-18:1, 2-18:1) [Golgi membrane]